Cofactor and Prosthetic Group Biosynthesis in Rhodopseudomonas palustris CGA009
Subsystem of EMBL GEMs Rhodopseudomonas palustris CGA009, a genome-scale metabolic model of Rhodopseudomonas palustris CGA009. It holds 147 reactions and 124 genes.
The model file names no subsystems; reactions are grouped by the subsystem or pathway that their identifiers have in BiGG, VMH, KEGG or MetaCyc, so a group may be only a fragment of its pathway.

1. 4-aminobenzoate synthase (ADCL), EC 4.1.3.38
   4-amino-4-deoxychorismate → 4-Aminobenzoate + H+ + Pyruvate  (cytosol)
   Genes: mltG

2. Dihydropteroate synthase (DHPS2), EC 2.5.1.15
   4-Aminobenzoate + 6-hydroxymethyl-dihydropterin pyrophosphate → Dihydropteroate + Diphosphate  (cytosol)
   Genes: folP

3. Dihydrofolate synthase (DHFS), EC 6.3.2.17
   ATP + Dihydropteroate + L-Glutamate → ADP + 7,8-Dihydrofolate + H+ + Phosphate  (cytosol)
   Genes: I8G32_RS00375

4. Dihydrofolate reductase (DHFR), EC 1.5.1.3
   7,8-Dihydrofolate + H+ + NADPH ⇌ NADP+ + 5,6,7,8-Tetrahydrofolate  (cytosol)
   Genes: WP_011159032.1

5. 1-deoxy-D-xylulose 5-phosphate synthase (DXPS), EC 2.2.1.7
   Glyceraldehyde 3-phosphate + H+ + Pyruvate → CO2 + 1-deoxy-D-xylulose 5-phosphate  (cytosol)

6. 1-deoxy-D-xylulose reductoisomerase (DXPRIi), EC 1.1.1.267
   1-deoxy-D-xylulose 5-phosphate + H+ + NADPH → 2-C-methyl-D-erythritol 4-phosphate + NADP+  (cytosol)
   Genes: dxr

7. 2-C-methyl-D-erythritol 4-phosphate cytidylyltransferase (MEPCT), EC 2.7.7.60
   2-C-methyl-D-erythritol 4-phosphate + CTP + H+ → 4-(cytidine 5'-diphospho)-2-C-methyl-D-erythritol + Diphosphate  (cytosol)

8. 4-(cytidine 5'-diphospho)-2-C-methyl-D-erythritol kinase (CDPMEK), EC 2.7.1.148
   4-(cytidine 5'-diphospho)-2-C-methyl-D-erythritol + ATP → 2-phospho-4-(cytidine 5'-diphospho)-2-C-methyl-D-erythritol + ADP + H+  (cytosol)
   Genes: WP_011156572.1

9. 2-C-methyl-D-erythritol 2,4-cyclodiphosphate synthase (MECDPS), EC 4.6.1.12
   2-phospho-4-(cytidine 5'-diphospho)-2-C-methyl-D-erythritol → 2-C-methyl-D-erythritol 2,4-cyclodiphosphate + CMP  (cytosol)
   Genes: I8G32_RS13310

10. 2C-methyl-D-erythritol 2,4 cyclodiphosphate dehydratase (MECDPDH2)
   2-C-methyl-D-erythritol 2,4-cyclodiphosphate + NADH → 1-hydroxy-2-methyl-2-(E)-butenyl 4-diphosphate + H2O + NAD+  (cytosol)
   Genes: I8G32_RS19300 or ispG

11. 1-hydroxy-2-methyl-2-(E)-butenyl 4-diphosphate reductase (dmpp) (DMPPS), EC 1.17.1.2
   H+ + 1-hydroxy-2-methyl-2-(E)-butenyl 4-diphosphate + NADH → Dimethylallyl diphosphate + H2O + NAD+  (cytosol)
   Genes: rpsA or ispH

12. Dimethylallyltranstransferase (DMATT), EC 2.5.1.1
   Dimethylallyl diphosphate + Isopentenyl diphosphate → Geranyl diphosphate + Diphosphate  (cytosol)
   Genes: I8G32_RS02720 or I8G32_RS05305 or I8G32_RS07760

13. Geranyltranstransferase (GRTT), EC 2.5.1.10
   Geranyl diphosphate + Isopentenyl diphosphate → Farnesyl diphosphate + Diphosphate  (cytosol)
   Genes: I8G32_RS02720 or I8G32_RS05305 or I8G32_RS07730

14. Heme O synthase (HEMEOS), EC 2.5.1.-
   Farnesyl diphosphate + H2O + Protoheme → Heme O + Diphosphate  (cytosol)
   Genes: I8G32_RS04260

15. Octaprenyl pyrophosphate synthase (OCTDPS), EC 2.5.1.90
   Farnesyl diphosphate + 5 Isopentenyl diphosphate → All-trans-Octaprenyl diphosphate + 5 Diphosphate  (cytosol)
   Genes: I8G32_RS05305

16. 1,4-dihydroxy-2-naphthoate octaprenyltransferase (DHNAOT)
   1,4-Dihydroxy-2-naphthoate + All-trans-Octaprenyl diphosphate → 2-Demethylmenaquinone 8 + CO2 + H+ + Diphosphate  (cytosol)

17. S-adenosylmethione:2-demethylmenaquinone methyltransferase (AMMQT8_2)
   2-Demethylmenaquinone 8 + S-Adenosyl-L-methionine → S-Adenosyl-L-homocysteine + H+ + Menaquinone 8  (cytosol)
   Genes: ubiE

18. L-aspartate oxidase (ASPO4)
   L-Aspartate + Menaquinone 8 → H+ + Iminoaspartate + Menaquinol 8  (cytosol)
   Genes: I8G32_RS05380

19. Quinolinate synthase (QULNS), EC 2.5.1.72
   Dihydroxyacetone phosphate + Iminoaspartate → 2 H2O + Phosphate + Quinolinate  (cytosol)
   Genes: nadA

20. Nicotinate-nucleotide diphosphorylase (carboxylating) (NNDPR), EC 2.4.2.19
   2 H+ + 5-Phospho-alpha-D-ribose 1-diphosphate + Quinolinate → CO2 + Nicotinate D-ribonucleotide + Diphosphate  (cytosol)
   Genes: nadC or modD

21. Hydroxybenzoate octaprenyltransferase (HBZOPT), EC 2.5.1.39
   4-Hydroxybenzoate + All-trans-Octaprenyl diphosphate → 3-Octaprenyl-4-hydroxybenzoate + Diphosphate  (cytosol)
   Genes: ubiA

22. Octaprenyl-hydroxybenzoate decarboxylase (OPHBDC), EC 4.1.1.98
   3-Octaprenyl-4-hydroxybenzoate + H+ → 2-Octaprenylphenol + CO2  (cytosol)
   Genes: I8G32_RS04755 or I8G32_RS04760 or (I8G32_RS04755 and I8G32_RS04760)

23. 2-Octaprenylphenol hydroxylase (OPHHX)
   2-Octaprenylphenol + 0.5 O2 → 2-Octaprenyl-6-hydroxyphenol  (cytosol)
   Genes: ubiB

24. Undecaprenyl diphosphate synthase (UDCPDPS), EC 2.5.1, 2.5.1.31, 2.5.1.
   Farnesyl diphosphate + 8 Isopentenyl diphosphate → 8 Diphosphate + Undecaprenyl diphosphate  (cytosol)
   Genes: I8G32_RS15015

25. 1-hydroxy-2-methyl-2-(E)-butenyl 4-diphosphate reductase (ipdp) (IPDPS), EC 1.17.1.2
   H+ + 1-hydroxy-2-methyl-2-(E)-butenyl 4-diphosphate + NADH → H2O + Isopentenyl diphosphate + NAD+  (cytosol)
   Genes: rpsA or ispH

26. Pyridoxine 5'-phosphate synthase (PDX5PS)
   1-deoxy-D-xylulose 5-phosphate + NAD+ + O-Phospho-4-hydroxy-L-threonine → CO2 + H+ + 2 H2O + NADH + Pyridoxine 5'-phosphate + Phosphate  (cytosol)
   Genes: I8G32_RS13860 and pdxA

27. Pyridoxine 5'-phosphate oxidase (PDX5POi), EC 1.4.3.5
   O2 + Pyridoxine 5'-phosphate → Hydrogen peroxide + Pyridoxal 5'-phosphate  (cytosol)
   Genes: pdxH

28. D-alanine transaminase (ALATA_D2)
   D-Alanine + Pyridoxal 5'-phosphate → Pyridoxamine 5'-phosphate + Pyruvate  (cytosol)
   Genes: I8G32_RS08105 or I8G32_RS12135 or glyA or I8G32_RS14380 or (I8G32_RS08105 and glyA)

29. Hypothetical enyme (HYPOE), EC 3.1.3.74
   H2O + Pyridoxamine 5'-phosphate → Phosphate + Pyridoxamine  (cytosol)

30. Pyridoxamine kinase (PYDAMK), EC 2.7.1.35
   ATP + Pyridoxamine → ADP + H+ + Pyridoxamine 5'-phosphate  (cytosol)
   Genes: pdxY

31. Pyridoxamine 5'-phosphate oxidase (PYAM5PO), EC 1.4.3.5
   H2O + O2 + Pyridoxamine 5'-phosphate → Hydrogen peroxide + Ammonium + Pyridoxal 5'-phosphate  (cytosol)
   Genes: pdxH

32. Alanine transaminase (ALATA_L2)
   L-Alanine + Pyridoxal 5'-phosphate → Pyridoxamine 5'-phosphate + Pyruvate  (cytosol)
   Genes: I8G32_RS08105 or I8G32_RS12135 or glyA or I8G32_RS14380 or (I8G32_RS08105 and glyA)

33. Pyridoxal 5-phosphate phosphatase (PYDXPP), EC 3.1.3.74
   H2O + Pyridoxal 5'-phosphate → Phosphate + Pyridoxal  (cytosol)
   Genes: pdxY or I8G32_RS18745

34. Pyridoxal kinase (PYDXK), EC 2.7.1.35
   ATP + Pyridoxal → ADP + H+ + Pyridoxal 5'-phosphate  (cytosol)
   Genes: pdxY

35. Pyridoxine 5-phosphate phosphatase (PDXPP), EC 3.1.3.74
   H2O + Pyridoxine 5'-phosphate → Phosphate + Pyridoxine  (cytosol)
   Genes: pdxY or I8G32_RS18745

36. Pyridoxine kinase (PYDXNK), EC 2.7.1.35
   ATP + Pyridoxine → ADP + H+ + Pyridoxine 5'-phosphate  (cytosol)
   Genes: pdxY

37. Thiazole phosphate synthesis (THZPSN)
   ATP + L-Cysteine + 1-deoxy-D-xylulose 5-phosphate + L-Tyrosine → 4-Methyl-5-(2-phosphoethyl)-thiazole + L-Alanine + AMP + CO2 + H+ + H2O + Diphosphate + 4-Hydroxy-benzyl alcohol  (cytosol)
   Genes: I8G32_RS18415 or thiL

38. Thiamine-phosphate diphosphorylase (TMPPP), EC 2.5.1.3
   2-Methyl-4-amino-5-hydroxymethylpyrimidine diphosphate + 4-Methyl-5-(2-phosphoethyl)-thiazole + H+ → Diphosphate + Thiamin monophosphate  (cytosol)
   Genes: I8G32_RS18420

39. Thiamine-phosphate kinase (TMPK), EC 2.7.4.16
   ATP + Thiamin monophosphate → ADP + Thiamine diphosphate  (cytosol)
   Genes: thiL

40. S-adenosylmethione:2-demthylmenaquinole methyltransferase (menaquinone 8) (AMMQLT8), EC 2.1.1.163
   2-Demethylmenaquinol 8 + S-Adenosyl-L-methionine → S-Adenosyl-L-homocysteine + H+ + Menaquinol 8  (cytosol)
   Genes: ubiE or I8G32_RS20450

41. 4-amino-2-methyl-5-phosphomethylpyrimidine synthetase (AMPMS)
   5-amino-1-(5-phospho-D-ribosyl)imidazole + H2O → 4-Amino-2-methyl-5-phosphomethylpyrimidine + 2 Formate + 4 H+  (cytosol)
   Genes: thiC

42. Phosphomethylpyrimidine kinase (PMPK), EC 2.7.4.7
   4-Amino-2-methyl-5-phosphomethylpyrimidine + ATP → 2-Methyl-4-amino-5-hydroxymethylpyrimidine diphosphate + ADP  (cytosol)
   Genes: thiD

43. 2-Methyl-4-amino-5-hydroxymethylpyrimidine diphosphatase (2MAHMP)
   2-Methyl-4-amino-5-hydroxymethylpyrimidine diphosphate + H2O → 4-Amino-2-methyl-5-phosphomethylpyrimidine + H+ + Phosphate  (cytosol)
   Genes: I8G32_RS18745

44. 4-amino-2-methyl-5-phosphomethylpyrimidine synthetase (AMPMS2)
   5-amino-1-(5-phospho-D-ribosyl)imidazole + H2O + NAD+ → 4-Amino-2-methyl-5-phosphomethylpyrimidine + 2 Formate + 3 H+ + NADH  (cytosol)
   Genes: thiC

45. Aspartate 1-decarboxylase (ASP1DC), EC 4.1.1.15
   L-Aspartate + H+ → Beta-Alanine + CO2  (cytosol)
   Genes: I8G32_RS23000

46. Pantothenate synthase (PANTS), EC 6.3.2.1
   Beta-Alanine + ATP + (R)-Pantoate → AMP + H+ + (R)-Pantothenate + Diphosphate  (cytosol)
   Genes: panC

47. Pantothenate kinase (PNTK), EC 2.7.1.33
   ATP + (R)-Pantothenate → D-4'-Phosphopantothenate + ADP + H+  (cytosol)
   Genes: coaA

48. L-aspartate oxidase (ASPO3)
   L-Aspartate + Ubiquinone-8 → H+ + Iminoaspartate + Ubiquinol-8  (cytosol)
   Genes: I8G32_RS05380

49. L-aspartate oxidase (ASPO5), EC 1.5.99
   L-Aspartate + Fumarate → H+ + Iminoaspartate + Succinate  (cytosol)
   Genes: I8G32_RS05380

50. L-aspartate oxidase (ASPO6), EC 1.4.3.16
   L-Aspartate + O2 → H+ + Hydrogen peroxide + Iminoaspartate  (cytosol)
   Genes: I8G32_RS05380

51. Biotin synthase (ala-L producing) (BTS2)
   L-Cysteine + Dethiobiotin → L-Alanine + Biotin + 2 H+  (cytosol)
   Genes: bioB

52. Biotin synthase (BTS3r), EC 2.8.1.6
   Dethiobiotin + 2 Sulfur ⇌ Biotin + Hydrogen sulfide  (cytosol)

53. Biotin synthase (BTS4), EC 2.8.1.6
   S-Adenosyl-L-methionine + Dethiobiotin + Sulfur → Biotin + 5'-Deoxyadenosine + H+ + L-Methionine  (cytosol)
   Genes: bioB

54. 5'-deoxyadenosine nuclosidase (5DOAN)
   5'-Deoxyadenosine + H2O → 5'-deoxyribose + Adenine  (cytosol)

55. Cyclic pyranopterin monophosphate synthase (CPMPS), EC 4.1.99.18
   GTP + H2O → Cyclic pyranopterin monophosphate + Diphosphate  (cytosol)
   Genes: moaC and pqqE

56. Molybdopterin synthase (MPTS)
   Cyclic pyranopterin monophosphate + Cu2+ + 2 MoaD Protein with thiocarboxylate → 5 H+ + 2 MoaD Protein with carboxylate + Molybdopterin  (cytosol)
   Genes: I8G32_RS05955 and moaD

57. Molybdopterin synthase sulfurylase (MPTSS)
   ATP + H+ + MoaD Protein with carboxylate → MoaD Protein with bound AMP + Diphosphate  (cytosol)

58. MoaD sulfuration (nadh, assumed) (MOADSUx)
   IscS with bound sulfur + MoaD Protein with bound AMP + NADH → AMP + IscS sulfur acceptor protein + MoaD Protein with thiocarboxylate + NAD+  (cytosol)

59. ISC Cysteine desulfuration (ICYSDS)
   L-Cysteine + IscS sulfur acceptor protein → L-Alanine + IscS with bound sulfur  (cytosol)
   Genes: I8G32_RS12645 or nifS

60. ISC [2Fe-2S] regeneration (I2FE2SR)
   [2Fe-1S] desulfurated iron-sulfur cluster + IscS with bound sulfur + IscU scaffold protein → 4 H+ + IscS sulfur acceptor protein + IscU with bound [2Fe-2S] cluster  (cytosol)
   Genes: (I8G32_RS12645 and nifU) or (nifS and nifU)

61. ISC [2Fe-2S] Synthesis II (I2FE2SS2)
   FADH2 + 2 Fe2+ + 2 IscS with bound sulfur + IscU with bound [2Fe-2S] cluster → FAD + 6 H+ + 2 IscS sulfur acceptor protein + IscU with two bound [2Fe-2S] clusters  (cytosol)
   Genes: (I8G32_RS12645 and nifU) or (nifS and nifU)

62. ISC [4Fe-4S] Reduction (I4FE4SR)
   FADH2 + 2 H+ + IscU with two bound [2Fe-2S] clusters → FAD + IscU with bound [4Fe-4S] cluster  (cytosol)
   Genes: (I8G32_RS12645 and nifU) or (nifS and nifU)

63. ISC [4Fe-4S] Transfer (I4FE4ST)
   4 H+ + IscU with bound [4Fe-4S] cluster → [4Fe-4S] iron-sulfur cluster + IscU scaffold protein  (cytosol)
   Genes: (I8G32_RS12645 and nifU) or (nifS and nifU)

64. Lipoate synthase (LIPOS)
   [4Fe-4S] iron-sulfur cluster + 2 S-Adenosyl-L-methionine + H+ + NAD+ + Octanoate (protein bound) → [2Fe-2S] iron-sulfur cluster + 2 5'-Deoxyadenosine + 2 Fe2+ + Lipoate (protein bound) + 2 L-Methionine + NADH  (cytosol)
   Genes: lipA

65. Biotin synthase (BTS5)
   [2Fe-2S] iron-sulfur cluster + S-Adenosyl-L-methionine + Dethiobiotin → [2Fe-1S] desulfurated iron-sulfur cluster + Biotin + 5'-Deoxyadenosine + H+ + L-Methionine  (cytosol)
   Genes: bioB

66. SUF [2Fe-2S] regeneration (S2FE2SR)
   [2Fe-1S] desulfurated iron-sulfur cluster + ATP + H2O + SufBCD scaffold complex + SufSE with bound sulfur → ADP + 5 H+ + Phosphate + SufBCD with bound [2Fe-2S] cluster + SufSE sulfur acceptor complex  (cytosol)
   Genes: I8G32_RS07270 and I8G32_RS09480 and sufB and sufC and sufD

67. SUF [2Fe-2S] Synthesis II (S2FE2SS2)
   ATP + FADH2 + 2 Fe2+ + H2O + SufBCD with bound [2Fe-2S] cluster + 2 SufSE with bound sulfur → ADP + FAD + 7 H+ + Phosphate + SufBCD with two bound [2Fe-2S] clusters + 2 SufSE sulfur acceptor complex  (cytosol)

68. SUF [4Fe-4S] Reduction (S4FE4SR)
   FADH2 + 2 H+ + SufBCD with two bound [2Fe-2S] clusters → FAD + SufBCD with bound [4Fe-4S] cluster  (cytosol)
   Genes: sufB and sufC and sufD

69. SUF [4Fe-4S] Transfer (S4FE4ST)
   4 H+ + SufBCD with bound [4Fe-4S] cluster → [4Fe-4S] iron-sulfur cluster + SufBCD scaffold complex  (cytosol)
   Genes: sufB and sufC and sufD and I8G32_RS23835

70. SUF Cysteine desulfuration (SCYSDS)
   L-Cysteine + SufSE sulfur acceptor complex → L-Alanine + SufSE with bound sulfur  (cytosol)
   Genes: I8G32_RS07270 and I8G32_RS09480

71. SUF [2Fe-2S] Transfer (S2FE2ST)
   4 H+ + SufBCD with bound [2Fe-2S] cluster → [2Fe-2S] iron-sulfur cluster + SufBCD scaffold complex  (cytosol)
   Genes: sufB and sufC and sufD and I8G32_RS23835

72. Ferrochelatase (FCLT), EC 4.99.1.1
   Fe2+ + Protoporphyrin → 2 H+ + Protoheme  (cytosol)
   Genes: hemH

73. Sirohydrochlorin ferrochelatase (SHCHF), EC 4.99.1.4
   Fe2+ + Sirohydrochlorin → 3 H+ + Siroheme  (cytosol)
   Genes: cobA or cysG

74. ISC [2Fe-2S] Transfer (I2FE2ST)
   4 H+ + IscU with bound [2Fe-2S] cluster → [2Fe-2S] iron-sulfur cluster + IscU scaffold protein  (cytosol)
   Genes: (I8G32_RS12645 and nifU) or (nifS and nifU)

75. Molybdopterin adenylyltransferase (MPTAT), EC 2.7.7.75
   ATP + H+ + Molybdopterin → Adenylated molybdopterin + Diphosphate  (cytosol)
   Genes: moaB

76. Bis-molybdenum cofactor synthase (BMOCOS)
   Molybdenum cofactor + Adenylated molybdopterin → AMP + Bis-molybdenum cofactor + Cu2+  (cytosol)
   Genes: I8G32_RS14935

77. Bis-molybdopterin guanine dinucleotide synthase (single GDP) (BMOGDS1)
   Bis-molybdenum cofactor + GTP + H+ → Bis-molybdopterin mono-guanine dinucleotide + Diphosphate  (cytosol)
   Genes: mobA

78. Bis-molybdopterin guanine dinucleotide synthase (BMOGDS2)
   Bis-molybdopterin mono-guanine dinucleotide + GTP + H+ → Bis-molybdopterin guanine dinucleotide + Diphosphate  (cytosol)
   Genes: mobA

79. Molybdenum cofactor synthase (MOCOS)
   2 H+ + Molybdate + Adenylated molybdopterin → AMP + Cu2+ + H2O + Molybdenum cofactor  (cytosol)
   Genes: I8G32_RS14935

80. 3,4-Dihydroxy-2-butanone-4-phosphate synthase (DB4PS), EC 4.1.99.12
   D-Ribulose 5-phosphate → 3,4-dihydroxy-2-butanone 4-phosphate + Formate + H+  (cytosol)
   Genes: ribB

81. Riboflavin synthase (RBFSa), EC 2.5.1.78
   4-(1-D-Ribitylamino)-5-aminouracil + 3,4-dihydroxy-2-butanone 4-phosphate → 6,7-Dimethyl-8-(1-D-ribityl)lumazine + 2 H2O + Phosphate  (cytosol)
   Genes: ribH or I8G32_RS22505 or (I8G32_RS14030 and ribH)

82. Riboflavin synthase (RBFSb), EC 2.5.1.9
   2 6,7-Dimethyl-8-(1-D-ribityl)lumazine → 4-(1-D-Ribitylamino)-5-aminouracil + Riboflavin  (cytosol)
   Genes: I8G32_RS14030 or ribH or (I8G32_RS14030 and ribH)

83. Riboflavin kinase (RBFK), EC 2.7.1.26
   ATP + Riboflavin → ADP + FMN + H+  (cytosol)
   Genes: I8G32_RS22370 or I8G32_RS22590

84. FMN adenylyltransferase (FMNAT), EC 2.7.7.2
   ATP + FMN + H+ → FAD + Diphosphate  (cytosol)
   Genes: I8G32_RS22590

85. FMN reductase (FMNRx), EC 1.5.1.42
   FMN + H+ + NADH → Reduced FMN + NAD+  (cytosol)
   Genes: I8G32_RS14760 or I8G32_RS24275

86. FMN reductase (FMNRx2), EC 1.5.1.39
   FMN + H+ + NADPH → Reduced FMN + NADP+  (cytosol)
   Genes: I8G32_RS14760

87. 1,4-dihydroxy-2-napthoyl-CoA synthase (DHNCOAS)
   H+ + O-Succinylbenzoyl-CoA → 1,4-dihydroxy-2-napthoyl-CoA + H2O  (cytosol)
   Genes: badI

88. 1,4-dihydroxy-2-napthoyl-CoA thioesterase (DHNCOAT)
   1,4-dihydroxy-2-napthoyl-CoA + H2O → CoA + 1,4-Dihydroxy-2-naphthoate + H+  (cytosol)
   Genes: ybgC

89. Erythrose 4-phosphate dehydrogenase (E4PD), EC 1.2.1.72
   D-Erythrose 4-phosphate + H2O + NAD+ ⇌ 4-Phospho-D-erythronate + 2 H+ + NADH  (cytosol)
   Genes: gap

90. Erythronate 4-phosphate (4per) dehydrogenase (PERD), EC 1.1.1.290
   4-Phospho-D-erythronate + NAD+ ⇌ H+ + NADH + 2-Oxo-3-hydroxy-4-phosphobutanoate  (cytosol)
   Genes: serA

91. O-Phospho-4-hydroxy-L-threonine:2-oxoglutarate aminotransferase (OHPBAT), EC 2.6.1.52
   L-Glutamate + 2-Oxo-3-hydroxy-4-phosphobutanoate ⇌ 2-Oxoglutarate + O-Phospho-4-hydroxy-L-threonine  (cytosol)

92. 4-Hydroxy-L-threonine synthase (4HTHRS), EC 4.2.3.1
   H2O + O-Phospho-4-hydroxy-L-threonine → 4-Hydroxy-L-threonine + Phosphate  (cytosol)
   Genes: WP_011156591.1

93. 4-Hydroxy-L-threonine kinase (4HTHRK), EC 2.7.1
   4-Hydroxy-L-threonine + ATP → ADP + H+ + O-Phospho-4-hydroxy-L-threonine  (cytosol)

94. GDP diphosphokinase (GDPDPK), EC 2.7.6.5
   ATP + GDP → AMP + H+ + Guanosine 3',5'-bis(diphosphate)  (cytosol)
   Genes: I8G32_RS13855

95. Guanosine-3',5'-bis(diphosphate) 3'-diphosphatase (PPGPPDP), EC 3.1.7.2
   H2O + Guanosine 3',5'-bis(diphosphate) → GDP + Diphosphate  (cytosol)
   Genes: mazG

96. Gamma-glutamylcysteine synthetase (GLUCYS), EC 6.3.2.2
   ATP + L-Cysteine + L-Glutamate → ADP + Gamma-L-Glutamyl-L-cysteine + H+ + Phosphate  (cytosol)

97. Glutathione synthetase (GTHS), EC 6.3.2.3
   ATP + Gamma-L-Glutamyl-L-cysteine + Glycine → ADP + Reduced glutathione + H+ + Phosphate  (cytosol)
   Genes: gshB

98. Formaldehyde glutathione ligase (spontaneous) (FALGTHLs), EC 4.4.1.22
   Formaldehyde + Reduced glutathione ⇌ Hydroxymethylglutathione  (cytosol)
   Genes: none (spontaneous)

99. Formaldehyde dehydrogenase (FALDH2), EC 1.1.1, 1.1.1.284
   Hydroxymethylglutathione + NAD+ ⇌ S-Formylglutathione + H+ + NADH  (cytosol)
   Genes: I8G32_RS10010

100. S-Formylglutathione hydralase (SFGTHi), EC 3.1.2.12
   S-Formylglutathione + H2O → Formate + Reduced glutathione + H+  (cytosol)

101. Glutathione oxidoreductase (GTHOr), EC 1.8.1.7
   Oxidized glutathione + H+ + NADPH ⇌ 2 Reduced glutathione + NADP+  (cytosol)
   Genes: gor

102. Glutathione hydralase (periplasmic) (GTHRDHpp), EC 3.4.19, 3.4.19.13
   Reduced glutathione + H2O → Cys-Gly + L-Glutamate  (periplasm)
   Genes: ggt or I8G32_RS03970

103. GTP cyclohydrolase I (GTPCI), EC 3.5.4.16
   GTP + H2O → 2-Amino-4-hydroxy-6-(erythro-1,2,3-trihydroxypropyl)dihydropteridine triphosphate + Formate + H+  (cytosol)
   Genes: queF or folE

104. Dihydroneopterin triphosphate pyrophosphatase (DNTPPA), EC 3.6.1.67
   2-Amino-4-hydroxy-6-(erythro-1,2,3-trihydroxypropyl)dihydropteridine triphosphate + H2O → Dihydroneopterin monophosphate + H+ + Diphosphate  (cytosol)
   Genes: I8G32_RS00070 or I8G32_RS00905 or I8G32_RS03080 or recQ

105. Dihydroneopterin monophosphate dephosphorylase (DNMPPA), EC 3.6.1.-
   Dihydroneopterin monophosphate + H2O → Dihydroneopterin + Phosphate  (cytosol)
   Genes: I8G32_RS00070 or I8G32_RS00905 or recQ or I8G32_RS05475

106. Dihydroneopterin aldolase reversible (DHNPA2r), EC 4.1.2.25
   Dihydroneopterin ⇌ 6-hydroxymethyl dihydropterin + Glycolaldehyde  (cytosol)
   Genes: folB

107. 6-hydroxymethyl-dihydropterin pyrophosphokinase (HPPK2), EC 2.7.6.3
   6-hydroxymethyl dihydropterin + ATP → 6-hydroxymethyl-dihydropterin pyrophosphate + AMP + H+  (cytosol)
   Genes: folK

108. GTP cyclohydrolase II (25drapp) (GTPCII2), EC 3.5.4.25
   GTP + 3 H2O → 2,5-Diamino-6-(ribosylamino)-4-(3H)-pyrimidinone 5'-phosphate + Formate + 2 H+ + Diphosphate  (cytosol)

109. Diaminohydroxyphosphoribosylaminopryrimidine deaminase (25drapp) (DHPPDA2), EC 3.5.4.26
   2,5-Diamino-6-(ribosylamino)-4-(3H)-pyrimidinone 5'-phosphate + H+ + H2O → 5-Amino-6-(5'-phosphoribosylamino)uracil + Ammonium  (cytosol)
   Genes: ribD

110. 5-amino-6-(5-phosphoribosylamino)uracil reductase (APRAUR), EC 1.1.1.193
   5-Amino-6-(5'-phosphoribosylamino)uracil + H+ + NADPH → 5-Amino-6-(5'-phosphoribitylamino)uracil + NADP+  (cytosol)
   Genes: ribD

111. Pyrimidine phosphatase (PMDPHT), EC 3.1.3.-
   5-Amino-6-(5'-phosphoribitylamino)uracil + H2O → 4-(1-D-Ribitylamino)-5-aminouracil + Phosphate  (cytosol)
   Genes: aceK

112. GTP diphosphokinase (GTPDPK), EC 2.7.6.5
   ATP + GTP → AMP + Guanosine 3'-diphosphate 5'-triphosphate + H+  (cytosol)
   Genes: I8G32_RS13855 or I8G32_RS18860

113. Guanosine 3'-diphosphate 5'-triphosphate 3'-diphosphatase (GDPTPDP), EC 3.1.7.2
   Guanosine 3'-diphosphate 5'-triphosphate + H2O → GTP + Diphosphate  (cytosol)
   Genes: mazG

114. Hydroxymethylpyrimidine kinase (ATP) (HMPK1), EC 2.7.1.49
   4-Amino-5-hydroxymethyl-2-methylpyrimidine + ATP → 4-Amino-2-methyl-5-phosphomethylpyrimidine + ADP + H+  (cytosol)
   Genes: pdxY or thiD

115. Isochorismate synthase (ICHORS), EC 5.4.4.2
   Chorismate ⇌ Isochorismate  (cytosol)

116. Isochorismatase (ICHORT), EC 3.3.2.1
   H2O + Isochorismate → 2,3-Dihydro-2,3-dihydroxybenzoate + Pyruvate  (cytosol)

117. 2,3-dihydro-2,3-dihydroxybenzoate dehydrogenase (DHBD), EC 1.3.1.28
   2,3-Dihydro-2,3-dihydroxybenzoate + NAD+ ⇌ 2,3-Dihydroxybenzoate + H+ + NADH  (cytosol)
   Genes: badH or I8G32_RS08880

118. 2,3-dihydroxybenzoate adenylate synthase (DHBS), EC 2.7.7.58
   2,3-Dihydroxybenzoate + ATP + H+ → (2,3-Dihydroxybenzoyl)adenylate + Diphosphate  (cytosol)

119. Enterochelin synthase (ENTCS_1)
   3 (2,3-Dihydroxybenzoyl)adenylate + 3 L-seryl-AMP → 6 AMP + Enterochelin + 6 H+  (cytosol)

120. Lipoyl(octanoyl) transferase (LIPOCT)
   H+ + Octanoyl-ACP (n-C8:0ACP) → Acyl carrier protein + Octanoate (protein bound)  (cytosol)
   Genes: lipB

121. 3-methyl-2-oxobutanoate hydroxymethyltransferase (MOHMT), EC 2.1.2.11
   3-Methyl-2-oxobutanoate + H2O + 5,10-Methylenetetrahydrofolate → 2-Dehydropantoate + 5,6,7,8-Tetrahydrofolate  (cytosol)
   Genes: panB

122. 2-dehydropantoate 2-reductase (DPR), EC 1.1.1.169
   2-Dehydropantoate + H+ + NADPH → NADP+ + (R)-Pantoate  (cytosol)
   Genes: I8G32_RS23590 or I8G32_RS09945

123. NAD diphosphatase (NADDP), EC 3.6.1.9
   H2O + NAD+ → AMP + 2 H+ + NMN  (cytosol)
   Genes: nudC or ligA

124. Nicotinamide-nucleotide adenylyltransferase (NMNAT), EC 2.7.7.18
   ATP + H+ + NMN → NAD+ + Diphosphate  (cytosol)
   Genes: I8G32_RS05475

125. NAD kinase (NADK), EC 2.7.1.23
   ATP + NAD+ → ADP + H+ + NADP+  (cytosol)
   Genes: WP_011158916.1

126. NAD nucleosidase (NADN), EC 3.5.1.-
   H2O + NAD+ → ADPribose + H+ + Nicotinamide  (cytosol)

127. Nicotinamidase (NNAM), EC 3.5.1.19
   H2O + Nicotinamide → Nicotinate + Ammonium  (cytosol)
   Genes: I8G32_RS13570

128. NAD synthase (nh3) (NADS1), EC 6.3.1.5
   ATP + Deamino-NAD+ + Ammonium → AMP + H+ + NAD+ + Diphosphate  (cytosol)
   Genes: I8G32_RS10165

129. Nmn hydrolysis (NMNR), EC 3.1.3.5
   H2O + NMN → Phosphate + N Ribosylnicotinamide C11H15N2O5  (extracellular space)
   Genes: queD

130. Naphthoate synthase (NPHS), EC 4.1.3.36
   O-Succinylbenzoyl-CoA → CoA + 1,4-Dihydroxy-2-naphthoate  (cytosol)
   Genes: badI

131. Phosphopantothenoylcysteine decarboxylase (PPCDC), EC 4.1.1.36
   N-((R)-4-Phosphopantothenoyl)-L-cysteine + H+ → CO2 + Pantetheine 4'-phosphate  (cytosol)
   Genes: coaBC

132. Pantetheine-phosphate adenylyltransferase (PTPATi), EC 2.7.7.3
   ATP + H+ + Pantetheine 4'-phosphate → Dephospho-CoA + Diphosphate  (cytosol)
   Genes: coaD

133. Dephospho-CoA kinase (DPCOAK), EC 2.7.1.24
   ATP + Dephospho-CoA → ADP + CoA + H+  (cytosol)
   Genes: coaE

134. Ribosylnicotinamide kinase (RNMK), EC 2.7.1.22
   ATP + N Ribosylnicotinamide C11H15N2O5 → ADP + H+ + NMN  (cytosol)
   Genes: I8G32_RS12455

135. (L-seryl)adenylate synthase (SERASr)
   ATP + H+ + L-Serine ⇌ Diphosphate + L-seryl-AMP  (cytosol)
   Genes: I8G32_RS17160

136. Coproporphyrinogen oxidase (O2 required) (CPPPGO), EC 1.3.3.3
   Coproporphyrinogen III + 2 H+ + O2 → 2 CO2 + 2 H2O + Protoporphyrinogen IX  (cytosol)
   Genes: hemF or hutW

137. Protoporphyrinogen oxidase (aerobic) (PPPGO), EC 1.3.3.4
   1.5 O2 + Protoporphyrinogen IX → 3 H2O + Protoporphyrin  (cytosol)
   Genes: prmC or hemJ

138. Oxygen Independent coproporphyrinogen-III oxidase (CPPPGO2), EC 1.3.99.22
   2 S-Adenosyl-L-methionine + Coproporphyrinogen III → 2 CO2 + 2 5'-Deoxyadenosine + 2 L-Methionine + Protoporphyrinogen IX  (cytosol)
   Genes: hemN

139. Glutamate-1-semialdehyde aminotransferase (G1SAT), EC 5.4.3.8
   L-Glutamate 1-semialdehyde ⇌ 5-Amino-4-oxopentanoate  (cytosol)

140. Porphobilinogen synthase (PPBNGS), EC 4.2.1.24
   2 5-Amino-4-oxopentanoate → H+ + 2 H2O + Porphobilinogen  (cytosol)
   Genes: hemB

141. Hydroxymethylbilane synthase (HMBS), EC 4.3.1.8
   H2O + 4 Porphobilinogen → Hydroxymethylbilane + 4 Ammonium  (cytosol)
   Genes: WP_012495131.1

142. Uroporphyrinogen-III synthase (UPP3S), EC 4.2.1.75
   Hydroxymethylbilane → H2O + Uroporphyrinogen III  (cytosol)

143. Uroporphyrinogen methyltransferase (UPP3MT), EC 2.1.1.107
   2 S-Adenosyl-L-methionine + Uroporphyrinogen III → 2 S-Adenosyl-L-homocysteine + Dihydrosirohydrochlorin + H+  (cytosol)
   Genes: cobA or cysG

144. Sirohydrochlorin dehydrogenase (NAD) (SHCHD2), EC 1.3.1.76
   Dihydrosirohydrochlorin + NAD+ → H+ + NADH + Sirohydrochlorin  (cytosol)
   Genes: cobA or cysG

145. Uroporphyrinogen decarboxylase (uroporphyrinogen III) (UPPDC1), EC 4.1.1.37
   4 H+ + Uroporphyrinogen III → 4 CO2 + Coproporphyrinogen III  (cytosol)
   Genes: WP_042440910.1

146. Glutamyl-tRNA reductase (GLUTRR), EC 1.2.1.70
   L-Glutamyl-tRNA(Glu) + H+ + NADPH → L-Glutamate 1-semialdehyde + NADP+ + TRNA (Glu)  (cytosol)

147. Glutamyl-tRNA synthetase (GLUTRS), EC 6.1.1.24
   ATP + L-Glutamate + TRNA (Glu) → AMP + L-Glutamyl-tRNA(Glu) + Diphosphate  (cytosol)
   Genes: gltX or gluQRS